Folate transport and metabolism - Sorangium cellulosum So ce56
KEGG pathway scl04981
Organism: Sorangium cellulosum So ce56 (Prokaryotes > Bacteria > Myxococcota > Sorangium)
Derived from the reference map by orthology, which does not show that the pathway is active here.
Class: Organismal Systems > Digestive system

Genes
- sce6977: putative 5-formyltetrahydrofolate cyclo-ligase [K01934; EC 6.3.3.2]
- glyA (sce6587): Glycine hydroxymethyltransferase [K00600; EC 2.1.2.1]
- metH1 (sce5871): Methionine synthase [K00548; EC 2.1.1.13]
- metH2 (sce7733): Methionine synthase [K00548; EC 2.1.1.13]
